Phenylalanine, tyrosine and tryptophan biosynthesis in an organism or community that the file does not name
Subsystem of SRR9220012.asm1 (Gibbons-Lab/2021_microbiome_course_data), a genome-scale metabolic model of an organism or community that the file does not name. It holds 8 reactions and 8 genes.
The model file names no subsystems; reactions are grouped by the subsystem or pathway that their identifiers have in BiGG, VMH, KEGG or MetaCyc, so a group may be only a fragment of its pathway.

reaction | equation | compartment | EC | gene rule | PMID
ANS2: Anthranilate synthase 2 | Chorismate + Ammonium => Anthranilate + H2O + H+ + Pyruvate | cytosol | 4.1.3.27 | k141_23_99 or k141_26_173 or (k141_23_98 and k141_23_99) or (k141_23_99 and k141_26_173) | -
AROAT: Prephenate transaminase | L-Glutamate + H+ + Prephenate <=> L-Arogenate + 2-Oxoglutarate | cytosol | - | k141_52_48 | -
AROH: L-Arogenate hydro-lyase | L-Arogenate => CO2 + H2O + L-Phenylalanine | cytosol | 4.2.1.51, 4.2.1.91 | k141_37_51 | -
PHER: Phenylalanine racemase | L-Phenylalanine <=> D-phenylalanine + 2 H+ | cytosol | - | - | -
QUIDH: Quinate dehydrogenase  pyrroloquinoline quinone | Pyrroloquinoline-quinone + Quinate <=> 3-Dehydroquinate + Reduced pyrroloquinoline-quinone | cytosol | 1.1.5.8, 1.1.99.25 | k141_16_296 | -
QUIDHy: Quinate dehydrogenase  NADP | Nicotinamide adenine dinucleotide phosphate + Quinate <=> 3-Dehydroquinate + H+ + Nicotinamide adenine dinucleotide phosphate - reduced | cytosol | - | k141_12_45 | -
QSDH | Pyrroloquinoline-quinone + Shikimate <=> 3-Dehydroshikimate + Reduced pyrroloquinoline-quinone | cytosol | - | k141_16_296 | -
SKDH_1 | 3-Dehydroshikimate + H+ + Nicotinamide adenine dinucleotide - reduced => Nicotinamide adenine dinucleotide + Shikimate | cytosol | - | k141_42_278 | -